Pathway: Pyrimidine metabolism - Vibrio cholerae O1 MJ-1236
KEGG pathway vcj00240
Organism: Vibrio cholerae O1 MJ-1236 (Prokaryotes > Bacteria > other Gammaproteobacteria > Vibrio)
The steps and any description are KEGG's general ones. This genome's genes are matched to them by orthology.
Class: Metabolism > Nucleotide metabolism

## De novo pyrimidine biosynthesis, glutamine (+ PRPP) => UMP (module M00051, complete in this genome)
1. L-Glutamine => Carbamoyl phosphate. 2 ATP + L-Glutamine + HCO3- + H2O <=> 2 ADP + Orthophosphate + L-Glutamate + Carbamoyl phosphate (R00575, EC 6.3.5.5). Catalysed by carbamoyl-phosphate synthase large subunit: VCD_001963; carbamoyl-phosphate synthase small subunit: VCD_001962.
2. Carbamoyl phosphate => N-Carbamoyl-L-aspartate. Carbamoyl phosphate + L-Aspartate <=> Orthophosphate + N-Carbamoyl-L-aspartate (R01397, EC 2.1.3.2). Catalysed by aspartate carbamoyltransferase catalytic subunit: VCD_001848; aspartate carbamoyltransferase regulatory subunit: VCD_001847.
3. N-Carbamoyl-L-aspartate <=> (S)-Dihydroorotate. (S)-Dihydroorotate + H2O <=> N-Carbamoyl-L-aspartate (R01993, EC 3.5.2.3). Catalysed by dihydroorotase: VCD_000407.
4. (S)-Dihydroorotate <=> Orotate. (S)-Dihydroorotate + Quinone <=> Orotate + Hydroquinone (R01868, EC 1.3.5.2). Catalysed by dihydroorotate dehydrogenase: VCD_002883.
5. Orotate + 5-Phospho-alpha-D-ribose 1-diphosphate <=> Orotidine 5'-phosphate. Orotidine 5'-phosphate + Diphosphate <=> Orotate + 5-Phospho-alpha-D-ribose 1-diphosphate (R01870, EC 2.4.2.10). Catalysed by orotate phosphoribosyltransferase: VCD_001405.
6. Orotidine 5'-phosphate => UMP. Orotidine 5'-phosphate <=> UMP + CO2 (R00965, EC 4.1.1.23). Catalysed by orotidine-5'-phosphate decarboxylase: VCD_002451.

## Pyrimidine ribonucleotide biosynthesis, UMP => UDP/UTP,CDP/CTP (module M00052, complete in this genome)
1. UMP <=> UDP. ATP + UMP <=> ADP + UDP (R00158, EC 2.7.4.22). Catalysed by uridylate kinase: VCD_002083.
2. UDP <=> UTP. ATP + UDP <=> ADP + UTP (R00156, EC 2.7.4.6). Catalysed by nucleoside-diphosphate kinase: VCD_003570.
3. UTP => CTP. ATP + UTP + Ammonia <=> ADP + Orthophosphate + CTP (R00571, EC 6.3.4.2). Catalysed by CTP synthase: VCD_001906. Alternatively: ATP + UTP + L-Glutamine + H2O <=> ADP + Orthophosphate + CTP + L-Glutamate (R00573, EC 6.3.4.2). Catalysed by CTP synthase: VCD_001906.
4. CTP <=> CDP. ATP + CDP <=> ADP + CTP (R00570, EC 2.7.4.6). Catalysed by nucleoside-diphosphate kinase: VCD_003570.

## Deoxyribonucleotide biosynthesis, ADP/GDP/CDP/UDP => dATP/dGTP/dCTP/dUTP (module M00053, complete in this genome)
1. ADP => dADP. dADP + Thioredoxin disulfide + H2O <=> Thioredoxin + ADP (R02017, EC 1.17.4.1). Catalysed by ribonucleoside-diphosphate reductase alpha chain: VCD_003095; ribonucleoside-diphosphate reductase beta chain: VCD_003096.
2. dADP => dATP. ATP + dADP <=> ADP + dATP (R01137, EC 2.7.4.6). Catalysed by nucleoside-diphosphate kinase: VCD_003570.
3. New starting compound: GDP => dGDP. dGDP + Thioredoxin disulfide + H2O <=> GDP + Thioredoxin (R02019, EC 1.17.4.1). Catalysed by ribonucleoside-diphosphate reductase alpha chain: VCD_003095; ribonucleoside-diphosphate reductase beta chain: VCD_003096.
4. dGDP => dGTP. ATP + dGDP <=> ADP + dGTP (R01857, EC 2.7.4.6). Catalysed by nucleoside-diphosphate kinase: VCD_003570.
5. New starting compound: CDP => dCDP. dCDP + Thioredoxin disulfide + H2O <=> Thioredoxin + CDP (R02024, EC 1.17.4.1). Catalysed by ribonucleoside-diphosphate reductase alpha chain: VCD_003095; ribonucleoside-diphosphate reductase beta chain: VCD_003096.
6. dCDP <=> dCTP. ATP + dCDP <=> ADP + dCTP (R02326, EC 2.7.4.6). Catalysed by nucleoside-diphosphate kinase: VCD_003570.
7. New starting compound: UDP => dUDP. dUDP + Thioredoxin disulfide + H2O <=> Thioredoxin + UDP (R02018, EC 1.17.4.1). Catalysed by ribonucleoside-diphosphate reductase alpha chain: VCD_003095; ribonucleoside-diphosphate reductase beta chain: VCD_003096.
8. dUDP <=> dUTP. ATP + dUDP <=> ADP + dUTP (R02331, EC 2.7.4.6). Catalysed by nucleoside-diphosphate kinase: VCD_003570.

## Pyrimidine deoxyribonucleotide biosynthesis, UDP => dTTP (module M00938, partly present)
1. UDP => dUDP. Reaction R02018 (VCD_003095, VCD_003096), as in step 7 of module M00053.
2. dUDP <=> dUTP. Reaction R02331 (VCD_003570), as in step 8 of module M00053.
3. dUTP => dUMP. Reaction R02100. No gene is listed for this step.
4. dUMP => dTMP. dUMP + 5,10-Methylenetetrahydrofolate <=> Dihydrofolate + dTMP (R02101, EC 2.1.1.45). Catalysed by thymidylate synthase: VCD_003646.
5. dTMP => dTDP. ATP + dTMP <=> ADP + dTDP (R02094, EC 2.7.4.9). Catalysed by dTMP kinase: VCD_002351.
6. dTDP <=> dTTP. ATP + dTDP <=> ADP + dTTP (R02093, EC 2.7.4.6). Catalysed by nucleoside-diphosphate kinase: VCD_003570.

## Further reactions
* Uracil => UMP. UMP + Diphosphate <=> Uracil + 5-Phospho-alpha-D-ribose 1-diphosphate (R00966, EC 2.4.2.9). Catalysed by uracil phosphoribosyltransferase: VCD_002114.
* UMP => Uridine. UMP + H2O <=> Uridine + Orthophosphate (R00963, EC 3.1.3.5, 3.1.3.-). Catalysed by 5'-nucleotidase: VCD_000782; 5'/3'-nucleotidase: VCD_001074; pyrimidine 5'-nucleotidase: VCD_000711; 5'-nucleotidase / UDP-sugar diphosphatase: VCD_002204.
* Uridine => UMP. ATP + Uridine <=> ADP + UMP (R00964, EC 2.7.1.48). Catalysed by uridine kinase: VCD_003304.
* UMP => Uracil. UMP + H2O <=> Uracil + D-Ribose 5-phosphate (R12955, EC 3.2.2.10). Catalysed by pyrimidine/purine-5'-nucleotide nucleosidase: VCD_003433.
* Uridine => UMP. UTP + Uridine <=> UDP + UMP (R00967). Catalysed by uridine kinase: VCD_003304.
* Uridine => UMP. GTP + Uridine <=> GDP + UMP (R00968, EC 2.7.1.48). Catalysed by uridine kinase: VCD_003304.
* Uridine => UMP. ITP + Uridine <=> IDP + UMP (R00970). Catalysed by uridine kinase: VCD_003304.
* Uridine <=> Uracil. Uridine + Orthophosphate <=> Uracil + alpha-D-Ribose 1-phosphate (R01876, EC 2.4.2.2, 2.4.2.3). Catalysed by uridine phosphorylase: VCD_000111, VCD_003308; purine/pyrimidine-nucleoside phosphorylase: VCD_000367.
* Uridine => UMP. dGTP + Uridine <=> dGDP + UMP (R01880). Catalysed by uridine kinase: VCD_003304.
* Uridine => UMP. dTTP + Uridine <=> dTDP + UMP (R02097). Catalysed by uridine kinase: VCD_003304.
* Uridine => UMP. dCTP + Uridine <=> dCDP + UMP (R02327). Catalysed by uridine kinase: VCD_003304.
* Uridine => UMP. dUTP + Uridine <=> dUDP + UMP (R02332). Catalysed by uridine kinase: VCD_003304.
* dUMP => dUDP. ATP + dUMP <=> ADP + dUDP (R02098, EC 2.7.4.9). Catalysed by dTMP kinase: VCD_002351.
* dUMP => Deoxyuridine. dUMP + H2O <=> Deoxyuridine + Orthophosphate (R02102, EC 3.1.3.5, 3.1.3.89, 3.1.3.-). Catalysed by 5'-nucleotidase: VCD_000782; 5'/3'-nucleotidase: VCD_001074; 5'-deoxynucleotidase: VCD_002389; pyrimidine 5'-nucleotidase: VCD_000711; 5'-nucleotidase / UDP-sugar diphosphatase: VCD_002204.
* Deoxyuridine => dUMP. ATP + Deoxyuridine <=> ADP + dUMP (R02099, EC 2.7.1.21). Catalysed by thymidine kinase: VCD_003176.
* Deoxyuridine <=> Uracil. Deoxyuridine + Orthophosphate <=> Uracil + 2-Deoxy-D-ribose 1-phosphate (R02484, EC 2.4.2.3, 2.4.2.4). Catalysed by uridine phosphorylase: VCD_000111, VCD_003308; thymidine phosphorylase: VCD_001999.
* dTMP => Thymidine. dTMP + H2O <=> Thymidine + Orthophosphate (R01569, EC 3.1.3.5, 3.1.3.89, 3.1.3.-). Catalysed by 5'-nucleotidase: VCD_000782; 5'/3'-nucleotidase: VCD_001074; 5'-deoxynucleotidase: VCD_002389; pyrimidine 5'-nucleotidase: VCD_000711; 5'-nucleotidase / UDP-sugar diphosphatase: VCD_002204.
* Thymidine => dTMP. ATP + Thymidine <=> ADP + dTMP (R01567, EC 2.7.1.21). Catalysed by thymidine kinase: VCD_003176.
* dTMP => Thymine. dTMP + H2O <=> Thymine + 2-Deoxy-D-ribose 1-phosphate (R12956, EC 3.2.2.10). Catalysed by pyrimidine/purine-5'-nucleotide nucleosidase: VCD_003433.
* Thymidine <=> Thymine + 2-Deoxy-D-ribose 1-phosphate. Thymidine + Orthophosphate <=> Thymine + 2-Deoxy-D-ribose 1-phosphate (R01570, EC 2.4.2.2, 2.4.2.4). Catalysed by thymidine phosphorylase: VCD_001999; purine/pyrimidine-nucleoside phosphorylase: VCD_000367.
* dTTP => dTMP. dTTP + H2O <=> dTMP + Diphosphate (R11323, EC 3.6.1.9, 3.6.1.-). Catalysed by nucleoside triphosphate diphosphatase: VCD_001904; nucleoside triphosphate pyrophosphatase: VCD_001204.
* UTP => UMP. UTP + H2O <=> UMP + Diphosphate (R00662, EC 3.6.1.9, 3.6.1.-). Catalysed by nucleoside triphosphate diphosphatase: VCD_001904; nucleoside triphosphate pyrophosphatase: VCD_001204; UTP pyrophosphatase: VCD_002761.
* UTP => dUTP. UTP + Formate <=> dUTP + CO2 + H2O (R11635, EC 1.1.98.6). Catalysed by ribonucleoside-triphosphate reductase (formate): VCD_000816.
* CTP => CMP. CTP + H2O <=> CMP + Diphosphate (R00515, EC 3.6.1.9, 3.6.1.-). Catalysed by nucleoside triphosphate diphosphatase: VCD_001904; nucleoside triphosphate pyrophosphatase: VCD_001204.
* CMP => Cytosine. CMP + H2O <=> Cytosine + D-Ribose 5-phosphate (R00510, EC 3.2.2.10). Catalysed by pyrimidine/purine-5'-nucleotide nucleosidase: VCD_003433.
* Cytosine <=> Cytidine. Cytidine + Orthophosphate <=> Cytosine + alpha-D-Ribose 1-phosphate (R02296, EC 2.4.2.2). Catalysed by purine/pyrimidine-nucleoside phosphorylase: VCD_000367.
* Cytidine => CMP. ATP + Cytidine <=> ADP + CMP (R00513, EC 2.7.1.48). Catalysed by uridine kinase: VCD_003304.
* CMP => Cytidine. CMP + H2O <=> Cytidine + Orthophosphate (R00511, EC 3.1.3.5, 3.1.3.-). Catalysed by 5'-nucleotidase: VCD_000782; 5'/3'-nucleotidase: VCD_001074; pyrimidine 5'-nucleotidase: VCD_000711; 5'-nucleotidase / UDP-sugar diphosphatase: VCD_002204.
* Cytidine => CMP. UTP + Cytidine <=> UDP + CMP (R00516). Catalysed by uridine kinase: VCD_003304.
* CMP <=> CDP. ATP + CMP <=> ADP + CDP (R00512, EC 2.7.4.25). Catalysed by CMP/dCMP kinase: VCD_002446.
* dCMP => dUMP. dCMP + H2O <=> dUMP + Ammonia (R01663, EC 3.5.4.12). Catalysed by dCMP deaminase: VCD_000487.
* dCMP => Deoxycytidine. dCMP + H2O <=> Deoxycytidine + Orthophosphate (R01664, EC 3.1.3.5, 3.1.3.89, 3.1.3.-). Catalysed by 5'-nucleotidase: VCD_000782; 5'/3'-nucleotidase: VCD_001074; 5'-deoxynucleotidase: VCD_002389; pyrimidine 5'-nucleotidase: VCD_000711; 5'-nucleotidase / UDP-sugar diphosphatase: VCD_002204.
* dCMP <=> dCDP. ATP + dCMP <=> ADP + dCDP (R01665, EC 2.7.4.25). Catalysed by CMP/dCMP kinase: VCD_002446.
* 2'-Deoxy-5-hydroxymethylcytidine-5'-diphosphate => 2'-Deoxy-5-hydroxymethylcytidine-5'-triphosphate. 2'-Deoxy-5-hydroxymethylcytidine-5'-diphosphate + ATP <=> 2'-Deoxy-5-hydroxymethylcytidine-5'-triphosphate + ADP (R00139, EC 2.7.4.6). Catalysed by nucleoside-diphosphate kinase: VCD_003570.
* Deoxycytidine => Deoxyuridine. Deoxycytidine + H2O <=> Deoxyuridine + Ammonia (R02485, EC 3.5.4.5). Catalysed by cytidine deaminase: VCD_003118.
* Cytidine => CMP. GTP + Cytidine <=> GDP + CMP (R00517, EC 2.7.1.48). Catalysed by uridine kinase: VCD_003304.
* Cytidine => CMP. dATP + Cytidine <=> dADP + CMP (R01548). Catalysed by uridine kinase: VCD_003304.
* Cytidine => Uridine. Cytidine + H2O <=> Uridine + Ammonia (R01878, EC 3.5.4.5). Catalysed by cytidine deaminase: VCD_003118.
* Cytidine => CMP. dGTP + Cytidine <=> dGDP + CMP (R02091). Catalysed by uridine kinase: VCD_003304.
* Cytidine => CMP. dCTP + Cytidine <=> dCDP + CMP (R02371). Catalysed by uridine kinase: VCD_003304.
* Cytidine => CMP. dUTP + Cytidine <=> dUDP + CMP (R02372). Catalysed by uridine kinase: VCD_003304.
* CTP => dCTP. CTP + Formate <=> dCTP + CO2 + H2O (R11636, EC 1.1.98.6). Catalysed by ribonucleoside-triphosphate reductase (formate): VCD_000816.
* 2',3'-Cyclic UMP => 3'-UMP. 2',3'-Cyclic UMP + H2O <=> 3'-UMP (R03538, EC 3.1.4.16). Catalysed by 2',3'-cyclic-nucleotide 2'-phosphodiesterase / 3'-nucleotidase: VCD_001801, VCD_001939.
* 3'-UMP => Uridine. 3'-UMP + H2O <=> Uridine + Orthophosphate (R01877, EC 3.1.3.6). Catalysed by 2',3'-cyclic-nucleotide 2'-phosphodiesterase / 3'-nucleotidase: VCD_001801, VCD_001939; 5'/3'-nucleotidase: VCD_001074.
* 2',3'-Cyclic CMP => 3'-CMP. 2',3'-Cyclic CMP + H2O <=> 3'-CMP (R03929, EC 3.1.4.16). Catalysed by 2',3'-cyclic-nucleotide 2'-phosphodiesterase / 3'-nucleotidase: VCD_001801, VCD_001939.
* 3'-CMP => Cytidine. 3'-CMP + H2O <=> Cytidine + Orthophosphate (R02370, EC 3.1.3.6). Catalysed by 2',3'-cyclic-nucleotide 2'-phosphodiesterase / 3'-nucleotidase: VCD_001801, VCD_001939; 5'/3'-nucleotidase: VCD_001074.

## Modules complete in this genome
* De novo pyrimidine biosynthesis, glutamine (+ PRPP) => UMP (M00051)
* Pyrimidine ribonucleotide biosynthesis, UMP => UDP/UTP,CDP/CTP (M00052)
* Deoxyribonucleotide biosynthesis, ADP/GDP/CDP/UDP => dATP/dGTP/dCTP/dUTP (M00053)
